AGORA2 Streptococcus pneumoniae 5652 06: Pentose phosphate pathway
Organism: Streptococcus pneumoniae 5652 06
18 reactions and 18 genes.

reaction | equation | compartment | EC | gene rule | PMID
2-dehydro-3-deoxy-D-gluconate-6-phosphate | 2-Dehydro-3-deoxy-D-gluconate 6-phosphate <-> Glyceraldehyde 3-phosphate + Pyruvate | cytosol | 4.1.2.14 | 760871.3.314_1.peg | -
2-Deoxy-D-ribose-5-phosphate acetaldehyde-lyase | 2-deoxy-D-ribose 5-phosphate(2-) <-> Acetaldehyde + Glyceraldehyde 3-phosphate | cytosol | 4.1.2.4 | CN29_RS09360 | -
Transketolase | alpha-D-Ribose 5-phosphate + D-xylulose 5-phosphate(2-) <-> Glyceraldehyde 3-phosphate + Sedoheptulose 7-phosphate | cytosol | 2.2.1.1 | 760871.3.1490_42.peg or 760871.3.1924_42.peg or 760871.3.2026_43.peg or 760871.3.2027_44.peg | -
Transketolase | D-Erythrose 4-phosphate + D-xylulose 5-phosphate(2-) <-> D-Fructose 6-phosphate + Glyceraldehyde 3-phosphate | cytosol | 2.2.1.1 | 760871.3.1490_42.peg or 760871.3.1924_42.peg or 760871.3.2026_43.peg or 760871.3.2027_44.peg | -
ATPSedoheptulose 7-phosphate 1-phosphotransferase | ATP + Sedoheptulose 7-phosphate -> ADP + proton + Sedoheptulose 1,7-bisphosphate | cytosol | 2.7.1.11 | CN29_RS09075 | -
Sedoheptulose 1,7-bisphosphate D-glyceraldehyde-3-phosphate-lyase | Sedoheptulose 1,7-bisphosphate <-> Dihydroxyacetone phosphate + D-Erythrose 4-phosphate | cytosol | 4.1.2.13 | CN29_RS05915 | -
beta-D-Glucose-6-phosphateNADP+ 1-oxoreductase | beta-D-glucose 6-phosphate + Nicotinamide adenine dinucleotide phosphate <-> 6-phospho-D-glucono-1,5-lactone + proton + Nicotinamide adenine dinucleotide phosphate - reduced | cytosol | 1.1.1.49 | 760871.3.998_46.peg | -
6-Phosphogluconolactonase | 6-phospho-D-glucono-1,5-lactone + Water -> 6-Phospho-D-gluconate + proton | cytosol | 3.1.1.31 | 760871.3.1381_32.peg | -
Phosphogluconate Dehydrogenase | 6-Phospho-D-gluconate + Nicotinamide adenine dinucleotide phosphate -> Carbon dioxide + Nicotinamide adenine dinucleotide phosphate - reduced + D-ribulose 5-phosphate(2-) | cytosol | 1.1.1.351, 1.1.1.44 | 760871.3.367_18.peg | -
Ribulose 5-Phosphate 3-Epimerase | D-ribulose 5-phosphate(2-) <-> D-xylulose 5-phosphate(2-) | cytosol | 5.1.3.1 | CN29_RS10270 or CN29_RS12130 | -
Ribose-5-Phosphate Isomerase | alpha-D-Ribose 5-phosphate <-> D-ribulose 5-phosphate(2-) | cytosol | 5.3.1.6 | CN29_RS09430 | -
glucose 6-phosphate dehydrogenase | D-Glucose 6-phosphate + Nicotinamide adenine dinucleotide phosphate -> 6-phospho-D-glucono-1,5-lactone + proton + Nicotinamide adenine dinucleotide phosphate - reduced | cytosol | - | 760871.3.998_46.peg | -
Phosphopentomutase | alpha-D-Ribose 1-phosphate <-> alpha-D-Ribose 5-phosphate | cytosol | 5.4.2.-, 5.4.2.2, 5.4.2.7 | CN29_RS09425 | -
Phosphoribosylpyrophosphate Synthetase | ATP + alpha-D-Ribose 5-phosphate <-> AMP + proton + 5-Phospho-alpha-D-ribose 1-diphosphate | cytosol | 2.7.6.1 | CN29_RS03400 or CN29_RS07340 | -
L-ribulokinase (L-ribulose) | ATP + L-Ribulose -> ADP + proton + L-Ribulose 5-phosphate | cytosol | 2.7.1.16 | - | -
Xylitol Dehydrogenase (D-Xyulose-Forming) | Nicotinamide adenine dinucleotide + xylitol <-> proton + Nicotinamide adenine dinucleotide - reduced + D-xylulose | cytosol | 1.1.1.9 | CN29_RS08055 | -
Xylulokinase | ATP + D-xylulose -> ADP + proton + D-xylulose 5-phosphate(2-) | cytosol | 2.7.1.17 | - | -
2-Deoxy-D-Ribose 1-Phosphate 1, 5-Phosphomutase Ec:5.4.2.7 | 2-Deoxy-D-ribose 1-phosphate <-> 2-deoxy-D-ribose 5-phosphate(2-) | cytosol | 5.4.2.7 | CN29_RS09425 | -